One subsystem of Path2Models BMID000000141601, a genome-scale metabolic model of Fluviicola taffensis (strain DSM 16823 / RW262 / RW262): 2 reactions and 1 gene.
The model assigns no subsystems; reactions are grouped by the KEGG pathway of their KEGG reaction, so a group may be only a fragment of its pathway. Arrows are two-way because the pipeline did not curate directions.

1. R07809_c, EC 3.2.1.52
   H2O + MNXM9280 ⇌ N-acetyl-D-galactosamine + MNXM9325  (intracellular)
   Genes: Fluta_1326

2. R07810_c, EC 3.2.1.52
   H2O + MNXM7904 ⇌ N-acetyl-D-galactosamine + MNXM9325  (intracellular)
   Genes: Fluta_1326

Subsystem: Glycosaminoglycan degradation